Streptomycin biosynthesis - Providencia stuartii ATCC 33672
KEGG pathway psx00521
Organism: Providencia stuartii ATCC 33672 (Prokaryotes > Bacteria > Enterobacteria > Providencia)
The steps and any description are KEGG's general ones. This genome's genes are matched to them by orthology.
Class: Metabolism > Biosynthesis of other secondary metabolites

[dTDP-L-Rha biosynthesis, Glc-1P => dTDP-L-Rha (module M00793, partly present)]
(1) D-Glucose 1-phosphate => dTDP-glucose. dTTP + D-Glucose 1-phosphate <=> Diphosphate + dTDP-glucose (R02328, EC 2.7.7.24). Catalysed by glucose-1-phosphate thymidylyltransferase: rfbA (DR96_1006), rfbA (DR96_847).
(2) dTDP-glucose => dTDP-4-oxo-6-deoxy-D-glucose. dTDP-glucose <=> dTDP-4-oxo-6-deoxy-D-glucose + H2O (R06513, EC 4.2.1.46). Catalysed by dTDP-glucose 4,6-dehydratase: rfbB (DR96_1005), rfbB (DR96_848).
(3) dTDP-4-oxo-6-deoxy-D-glucose => dTDP-4-dehydro-beta-L-rhamnose. Reaction R06514. No gene is listed for this step.
(4) dTDP-4-dehydro-beta-L-rhamnose => dTDP-L-rhamnose. Reaction R02777. No gene is listed for this step.

[Further reactions]
  D-Glucose 1-phosphate <=> D-Glucose 6-phosphate (R08639, EC 5.4.2.2). Catalysed by phosphoglucomutase: pgm (DR96_2392).
  1D-myo-Inositol 3-phosphate => myo-Inositol. 1D-myo-Inositol 3-phosphate + H2O <=> myo-Inositol + Orthophosphate (R01187, EC 3.1.3.25). Catalysed by myo-inositol-1(or 4)-monophosphatase: DR96_1238, suhB (DR96_3778).
  myo-Inositol => 2,4,6/3,5-Pentahydroxycyclohexanone. myo-Inositol + NAD+ <=> 2,4,6/3,5-Pentahydroxycyclohexanone + NADH + H+ (R01183, EC 1.1.1.18). Catalysed by myo-inositol 2-dehydrogenase / D-chiro-inositol 1-dehydrogenase: DR96_12.
